Isoquinoline alkaloid biosynthesis in Helicobacter pylori oki673
Subsystem of Helicobacter_pylori_oki673_SEED_model (emmamglass/reconstructor), a genome-scale metabolic model of Helicobacter pylori oki673. It holds 3 reactions and 1 gene.
The model file names no subsystems; reactions are grouped by the subsystem or pathway that their identifiers have in BiGG, VMH, KEGG or MetaCyc, so a group may be only a fragment of its pathway.

reaction | equation | compartment | EC | gene rule | PMID
rxn02642_c0: (S)-Tetrahydrocolumbamine:oxigen oxidoreductase | 2 O2 + H+ + Isocorypalmine <=> 2 H2O2 + Columbamine | cytosol_0 | 1.3.3.8 | fig|1382925.3.peg.460 | -
rxn13952_c0: tetrahydropalmatine:oxygen oxidoreductase | 2 O2 + H+ + Tetrahydropalmatine <=> 2 H2O2 + Palmatine | cytosol_0 | 1.3.3.8 | fig|1382925.3.peg.460 | -
rxn02067_c0: (S)-Tetrahydroberberine:oxigen oxidoreductase | 2 O2 + H+ + (S)-Canadine <=> 2 H2O2 + Berberine | cytosol_0 | 1.3.3.8 | fig|1382925.3.peg.460 | -